methylerythritol phosphate pathway in an organism or community that the file does not name
Subsystem of iSMUL-20150609-smul33 (euba/BacArena), a genome-scale metabolic model of an organism or community that the file does not name. It holds 6 reactions and 3 genes.

1. (E)-4-hydroxy-3-methylbut-2-enyl-diphosphate synthase EC-1.17.7.1
   a reduced ferredoxin + 2-C-methyl-D-erythritol-2,4-cyclodiphosphate + H+ -> an oxidized ferredoxin + H2O + 1-hydroxy-2-methyl-2-(E)-butenyl 4-diphosphate  (cytosol)
   Genes: SMUL_2233

2. 4-hydroxy-3-methylbut-2-enyl diphosphate reductase EC-1.17.1.2
   1-hydroxy-2-methyl-2-(E)-butenyl 4-diphosphate + H+ + NADH -> isopentenyl diphosphate + H2O + NAD+  (cytosol)
   Genes: SMUL_0797

3. 4-hydroxy-3-methylbut-2-enyl diphosphate reductase EC-1.17.1.2
   NADPH + H+ + 1-hydroxy-2-methyl-2-(E)-butenyl 4-diphosphate -> isopentenyl diphosphate + H2O + NADP+  (cytosol)
   Genes: SMUL_0797

4. 4-hydroxy-3-methylbut-2-enyl diphosphate reductase EC-1.17.1.2
   1-hydroxy-2-methyl-2-(E)-butenyl 4-diphosphate + NADH + H+ -> dimethylallyl diphosphate + H2O + NAD+  (cytosol)
   Genes: SMUL_0797

5. 4-hydroxy-3-methylbut-2-enyl diphosphate reductase EC-1.17.1.2
   NADPH + H+ + 1-hydroxy-2-methyl-2-(E)-butenyl 4-diphosphate -> H2O + NADP+ + dimethylallyl diphosphate  (cytosol)
   Genes: SMUL_0797

6. 1-deoxy-D-xylulose-5-phosphate synthase EC-2.2.1.7
   D-glyceraldehyde 3-phosphate + H+ + pyruvate -> CO2 + 1-deoxy-D-xylulose 5-phosphate  (cytosol)
   Genes: SMUL_0299

Genes: SMUL_2233, SMUL_0797, SMUL_0299